One subsystem of gapfilled (petemeng/metagenomics-best-practices), a genome-scale metabolic model of an organism or community that the file does not name: 25 reactions and 29 genes.
The model file names no subsystems; reactions are grouped by the subsystem or pathway that their identifiers have in BiGG, VMH, KEGG or MetaCyc, so a group may be only a fragment of its pathway.

reaction | equation | compartment | EC | gene rule | PMID
Adenylosuccinate synthase | L-Aspartate + GTP + IMP → N6-(1,2-Dicarboxyethyl)-AMP + GDP + 2 H+ + Phosphate | cytosol | 6.3.4.4 | SGB_002__k141_10972_66 | -
Adenylsuccinate lyase | N6-(1,2-Dicarboxyethyl)-AMP ⇌ AMP + Fumarate | cytosol | 4.3.2.2 | SGB_002__k141_51470_9 | -
Adenylosuccinate lyase | (S)-2-[5-Amino-1-(5-phospho-D-ribosyl)imidazole-4-carboxamido]succinate ⇌ 5-Amino-1-(5-Phospho-D-ribosyl)imidazole-4-carboxamide + Fumarate | cytosol | 4.3.2.2 | SGB_002__k141_51470_9 | -
Phosphoribosylaminoimidazolecarboxamide formyltransferase | 10-Formyltetrahydrofolate + 5-Amino-1-(5-Phospho-D-ribosyl)imidazole-4-carboxamide ⇌ 5-Formamido-1-(5-phospho-D-ribosyl)imidazole-4-carboxamide + 5,6,7,8-Tetrahydrofolate | cytosol | 2.1.2.3 | SGB_002__k141_16170_20 | -
IMP cyclohydrolase | H2O + IMP ⇌ 5-Formamido-1-(5-phospho-D-ribosyl)imidazole-4-carboxamide | cytosol | 2.1.2.3, 3.5.4.10 | SGB_002__k141_16170_20 | -
Phosphoribosylglycinamide formyltransferase | 10-Formyltetrahydrofolate + N1-(5-Phospho-D-ribosyl)glycinamide ⇌ N2-Formyl-N1-(5-phospho-D-ribosyl)glycinamide + H+ + 5,6,7,8-Tetrahydrofolate | cytosol | 2.1.2.2 | SGB_002__k141_20443_125 | -
Phosphoribosylformylglycinamidine synthase | ATP + N2-Formyl-N1-(5-phospho-D-ribosyl)glycinamide + L-Glutamine + H2O → ADP + 2-(Formamido)-N1-(5-phospho-D-ribosyl)acetamidine + L-Glutamate + 2 H+ + Phosphate | cytosol | 6.3.5.3 | SGB_002__k141_20443_57 | -
Phosphoribosylaminoimidazole synthase | ATP + 2-(Formamido)-N1-(5-phospho-D-ribosyl)acetamidine → ADP + 5-amino-1-(5-phospho-D-ribosyl)imidazole + H+ + Phosphate | cytosol | 6.3.3.1 | SGB_002__k141_20443_126 | -
Phosphoribosylaminoimidazole carboxylase | 5-amino-1-(5-phospho-D-ribosyl)imidazole + ATP + Bicarbonate → 5-phosphoribosyl-5-carboxyaminoimidazole + ADP + H+ + Phosphate | cytosol | 6.3.4.18 | SGB_002__k141_16170_29 | -
Phosphoribosylaminoimidazole carboxylase (mutase rxn) | 5-amino-1-(5-phospho-D-ribosyl)imidazole-4-carboxylate ⇌ 5-phosphoribosyl-5-carboxyaminoimidazole | cytosol | 5.4.99.18 | SGB_002__k141_16170_28 | -
Fumarate dependent DHORD | (S)-Dihydroorotate + Fumarate → Orotate + Succinate | cytosol | 1.3.98.1 | SGB_002__k141_42102_7 | -
Orotate phosphoribosyltransferase | Orotidine 5'-phosphate + Diphosphate ⇌ Orotate + 5-Phospho-alpha-D-ribose 1-diphosphate | cytosol | 2.4.2.10 | SGB_002__k141_38121_6 | -
Glutamine phosphoribosyldiphosphate amidotransferase | L-Glutamine + H2O + 5-Phospho-alpha-D-ribose 1-diphosphate → L-Glutamate + Diphosphate + 5-Phospho-beta-D-ribosylamine | cytosol | 2.4.2.14 | SGB_002__k141_21507_11 | -
Phosphoribosylglycinamide synthase | ATP + Glycine + 5-Phospho-beta-D-ribosylamine ⇌ ADP + N1-(5-Phospho-D-ribosyl)glycinamide + H+ + Phosphate | cytosol | 6.3.4.13 | SGB_002__k141_16170_19 | -
Aspartate carbamoyltransferase | L-Aspartate + Carbamoyl phosphate → N-Carbamoyl-L-aspartate + H+ + Phosphate | cytosol | 2.1.3.2 | SGB_002__k141_45374_34 and SGB_002__k141_45374_35 | -
Dihydroorotase | (S)-Dihydroorotate + H2O ⇌ N-Carbamoyl-L-aspartate + H+ | cytosol | 3.5.2.3 | SGB_002__k141_11329_12 or SGB_002__k141_3299_5 | -
CTP synthase (glutamine) | ATP + L-Glutamine + H2O + UTP → ADP + CTP + L-Glutamate + 2 H+ + Phosphate | cytosol | 6.3.4.2 | SGB_002__k141_16170_8 | -
Dihydoorotic acid dehydrogenase (quinone8) | (S)-Dihydroorotate + Ubiquinone-8 → Orotate + Ubiquinol-8 | cytosol | - | SGB_002__k141_42102_7 | -
Dihydroorotic acid (menaquinone-8) | (S)-Dihydroorotate + Menaquinone 8 → Menaquinol 8 + Orotate | cytosol | - | SGB_002__k141_42102_7 | -
IMP dehydrogenase | H2O + IMP + NAD+ → H+ + NADH + Xanthosine 5'-phosphate | cytosol | 1.1.1.205 | SGB_002__k141_10972_35 or SGB_002__k141_20443_135 or SGB_002__k141_3299_54 or SGB_002__k141_48689_6 | -
GMP synthase | ATP + Ammonium + Xanthosine 5'-phosphate → AMP + GMP + 2 H+ + Diphosphate | cytosol | 6.3.5.2 | SGB_002__k141_20443_134 or SGB_002__k141_21507_125 | -
GMP synthase | ATP + L-Glutamine + H2O + Xanthosine 5'-phosphate → AMP + L-Glutamate + GMP + 2 H+ + Diphosphate | cytosol | 6.3.5.2 | SGB_002__k141_20443_134 or SGB_002__k141_21507_125 | -
Orotidine-5'-phosphate decarboxylase | H+ + Orotidine 5'-phosphate → CO2 + UMP | cytosol | 4.1.1.23 | SGB_002__k141_51470_17 | -
Phosphoribosylaminoimidazolesuccinocarboxamide synthase | 5-amino-1-(5-phospho-D-ribosyl)imidazole-4-carboxylate + L-Aspartate + ATP → (S)-2-[5-Amino-1-(5-phospho-D-ribosyl)imidazole-4-carboxamido]succinate + ADP + H+ + Phosphate | cytosol | 6.3.2.6 | SGB_002__k141_16170_30 | -
YUMP synthetase | Alpha-D-Ribose 5-phosphate + Uracil ⇌ H2O + Pseudouridine 5 phosphate | cytosol | - | SGB_002__k141_49171_29 or (SGB_002__k141_20443_43 and SGB_002__k141_23338_36 and SGB_002__k141_50134_67) | -

Genes: SGB_002__k141_51470_9, SGB_002__k141_10972_66, SGB_002__k141_16170_20, SGB_002__k141_16170_29, SGB_002__k141_16170_28, SGB_002__k141_45374_34, SGB_002__k141_45374_35, SGB_002__k141_16170_8, SGB_002__k141_42102_7, SGB_002__k141_11329_12, SGB_002__k141_3299_5, SGB_002__k141_20443_125, SGB_002__k141_21507_11, SGB_002__k141_20443_134, SGB_002__k141_21507_125, SGB_002__k141_10972_35, SGB_002__k141_20443_135, SGB_002__k141_3299_54, SGB_002__k141_48689_6, SGB_002__k141_51470_17, SGB_002__k141_38121_6, SGB_002__k141_16170_19, SGB_002__k141_20443_126, SGB_002__k141_16170_30, SGB_002__k141_20443_57, SGB_002__k141_49171_29, SGB_002__k141_20443_43, SGB_002__k141_23338_36, SGB_002__k141_50134_67

Subsystem: Purine and Pyrimidine Biosynthesis